One subsystem of Coprococcus_catus_GD7_fna_assembly_RAST_fbamodel_SEED_model (hzauzqy/Exogenous-Nutrients), a genome-scale metabolic model of Pseudocoprococcus catus: 10 reactions and 8 genes.
The model file names no subsystems; reactions are grouped by the subsystem or pathway that their identifiers have in BiGG, VMH, KEGG or MetaCyc, so a group may be only a fragment of its pathway.

1. ATP thiamine diphosphotransferase, EC 2.7.6.2
   ATP + Thiamin => H+ + AMP + TPP  (cytosol_0)
   Genes: COBRAProtein629 [Coprococcus_catus_GD7.fna_assembly.RAST.CDS.2541]

2. Thiamin hydrolase, EC 3.5.99.2
   H2O + Thiamin => H+ + Toxopyrimidine + 4-Methyl-5--2-hydroxyethyl-thiazole  (cytosol_0)
   Genes: COBRAProtein644 [Coprococcus_catus_GD7.fna_assembly.RAST.CDS.1371]

3. ATP:4-amino-5-hydroxymethyl-2-methylpyrimidine 5-phosphotransferase, EC 2.7.1.49
   ATP + Toxopyrimidine => H+ + ADP + 4-Amino-5-phosphomethyl-2-methylpyrimidine  (cytosol_0)
   Genes: COBRAProtein446 [Coprococcus_catus_GD7.fna_assembly.RAST.CDS.1059]

4. ATP:4-amino-2-methyl-5-phosphomethylpyrimidine phosphotransferase, EC 2.7.4.7
   H+ + ATP + 4-Amino-5-phosphomethyl-2-methylpyrimidine => ADP + 4-Amino-2-methyl-5-diphosphomethylpyrimidine  (cytosol_0)
   Genes: COBRAProtein446 [Coprococcus_catus_GD7.fna_assembly.RAST.CDS.1059]

5. 2 methyl 4 amino 5 hydroxymethylpyrimidine diphosphate 4 methyl 5 2 phosphoethyl thiazole 2 methyl 4 aminopyridine 5 methenyltransferase, EC 2.5.1.3
   4-Methyl-5--2-phosphoethyl-thiazole + 4-Amino-2-methyl-5-diphosphomethylpyrimidine => PPi + Thiamine phosphate  (cytosol_0)
   Genes: COBRAProtein249 [Coprococcus_catus_GD7.fna_assembly.RAST.CDS.3123]

6. ATP:thiamin-phosphate phosphotransferase, EC 2.7.4.16
   H+ + ATP + Thiamine phosphate => ADP + TPP  (cytosol_0)
   Genes: COBRAProtein695 [Coprococcus_catus_GD7.fna_assembly.RAST.CDS.1152]

7. thiamine phosphate diphosphorylase, EC 2.5.1.3
   2 H+ + 4-Amino-2-methyl-5-diphosphomethylpyrimidine + 2-(2-Carboxy-4-methylthiazol-5-yl)ethyl phosphate => PPi + CO2 + Thiamine phosphate  (cytosol_0)
   Genes: COBRAProtein249 [Coprococcus_catus_GD7.fna_assembly.RAST.CDS.3123]

8. ATP:4-methyl-5-(2-hydroxyethyl)-thiazole 2-phosphotransferase, EC 2.7.1.50
   ATP + 4-Methyl-5--2-hydroxyethyl-thiazole => H+ + ADP + 4-Methyl-5--2-phosphoethyl-thiazole  (cytosol_0)
   Genes: COBRAProtein693 [Coprococcus_catus_GD7.fna_assembly.RAST.CDS.3122]

9. 1-Deoxy-D-xylulose-5-phosphate pyruvate-lyase (carboxylating), EC 2.2.1.7
   H+ + Pyruvate + Glyceraldehyde3-phosphate => CO2 + 1-deoxy-D-xylulose5-phosphate  (cytosol_0)
   Genes: COBRAProtein678 [Coprococcus_catus_GD7.fna_assembly.RAST.CDS.108]

10. 2-(2-carboxy-4-methylthiazol-5-yl)ethyl phosphate isomerase, EC 5.3.99.10
   (2R,5Z)-4-methyl-5-[2-(phosphonatooxy)ethylidene]-2,5-dihydro-1,3-thiazole-2-carboxylate => 2-(2-Carboxy-4-methylthiazol-5-yl)ethyl phosphate  (cytosol_0)
   Genes: COBRAProtein743 [Coprococcus_catus_GD7.fna_assembly.RAST.CDS.3020]

Genes: COBRAProtein249, COBRAProtein446, COBRAProtein629, COBRAProtein644, COBRAProtein678, COBRAProtein693, COBRAProtein695, COBRAProtein743

Subsystem: Thiamine metabolism